Glycerophospholipid metabolism in Actinoplanes sp. OR16
Subsystem of Actinoplanes_sp_OR16_lcp (mifne/co-cultivation-metabolic-atlas), a genome-scale metabolic model of Actinoplanes sp. OR16. It holds 91 reactions and 35 genes.
The model file names no subsystems; reactions are grouped by the subsystem or pathway that their identifiers have in BiGG, VMH, KEGG or MetaCyc, so a group may be only a fragment of its pathway.

1. 2-acyl-glycerophospho-ethanolamine acyltransferase (n-C12:0)
   2-Acyl-sn-glycero-3-phosphoethanolamine (n-C12:0) + ATP + Dodecanoate (n-C12:0) => AMP + Phosphatidylethanolamine (didodecanoyl, n-C12:0) + Diphosphate  (cytosol)
   Genes: ACTI_25010
   MetaNetX MNXR94757

2. 2-acyl-glycerophospho-glycerol acyltransferase (n-C14:0)
   2-Acyl-sn-glycero-3-phosphoglycerol (n-C14:0) + ATP + Tetradecanoate (n-C14:0) => AMP + Phosphatidylglycerol (ditetradecanoyl, n-C14:0) + Diphosphate  (cytosol)
   Genes: ACTI_25010
   MetaNetX MNXR94772

3. Acyl-(acyl carrier protein):phosphate acyltransferase (C12:0)
   Dodecanoyl-ACP (n-C12:0ACP) + H+ + Phosphate => Acyl carrier protein + Dodecanoly-phosphate (n-C12:0)  (cytosol)
   Genes: ACTI_10820 or (ACTI_10820 and ACTI_34100)
   MetaNetX MNXR95395

4. Acyl-phosphate:glycerol-3-phosphate acyltransferase (C12:0)
   Dodecanoly-phosphate (n-C12:0) + Glycerol 3-phosphate => 1-dodecanoyl-sn-glycerol 3-phosphate + H+ + Phosphate  (cytosol)
   MetaNetX MNXR95869

5. 1-tetradecanoyl-sn-glycerol 3-phosphate O-acyltransferase (n-C12:0), EC 2.3.1.51
   1-dodecanoyl-sn-glycerol 3-phosphate + Dodecanoyl-ACP (n-C12:0ACP) => Acyl carrier protein + 1,2-didodecanoyl-sn-glycerol 3-phosphate  (cytosol)
   Genes: ACTI_12870 or ACTI_61840
   MetaNetX MNXR95558

6. CDP-diacylglycerol synthetase (n-C12:0), EC 2.7.7.41
   CTP + H+ + 1,2-didodecanoyl-sn-glycerol 3-phosphate => CDP-1,2-didodecanoylglycerol + Diphosphate  (cytosol)
   Genes: ACTI_09810
   MetaNetX MNXR97154

7. Phosphatidylserine syntase (n-C12:0), EC 2.7.8.8
   CDP-1,2-didodecanoylglycerol + L-Serine => CMP + H+ + Phosphatidylserine (didodecanoyl, n-C12:0)  (cytosol)
   Genes: ACTI_27780 or ACTI_75730
   MetaNetX MNXR103266

8. Phosphatidylserine decarboxylase (n-C12:0), EC 4.1.1.65
   H+ + Phosphatidylserine (didodecanoyl, n-C12:0) => CO2 + Phosphatidylethanolamine (didodecanoyl, n-C12:0)  (cytosol)
   Genes: ACTI_27790
   MetaNetX MNXR103229

9. Acyl-(acyl carrier protein):phosphate acyltransferase (C14:1)
   H+ + Phosphate + Cis-tetradec-7-enoyl-[acyl-carrier protein] (n-C14:1) => Acyl carrier protein + Tetradecanoyl-phosphate (n-C14:1)  (cytosol)
   Genes: ACTI_10820 or (ACTI_10820 and ACTI_34100)
   MetaNetX MNXR95397

10. Acyl-phosphate:glycerol-3-phosphate acyltransferase (C14:1)
   Glycerol 3-phosphate + Tetradecanoyl-phosphate (n-C14:1) => 1-tetradec-7-enoyl-sn-glycerol 3-phosphate + H+ + Phosphate  (cytosol)
   MetaNetX MNXR95871

11. 1-tetradec-7-enoyl-sn-glycerol 3-phosphate O-acyltransferase (n-C14:1), EC 2.3.1.51
   1-tetradec-7-enoyl-sn-glycerol 3-phosphate + Cis-tetradec-7-enoyl-[acyl-carrier protein] (n-C14:1) => Acyl carrier protein + 1,2-ditetradec-7-enoyl-sn-glycerol 3-phosphate  (cytosol)
   Genes: ACTI_12870 or ACTI_61840
   MetaNetX MNXR95560

12. CDP-diacylglycerol synthetase (n-C14:1), EC 2.7.7.41
   CTP + H+ + 1,2-ditetradec-7-enoyl-sn-glycerol 3-phosphate => CDP-1,2-ditetradec-7-enoylglycerol + Diphosphate  (cytosol)
   MetaNetX MNXR97156

13. Phosphatidylserine syntase (n-C14:1)
   CDP-1,2-ditetradec-7-enoylglycerol + L-Serine => CMP + H+ + Phosphatidylserine (ditetradec-7-enoyl, n-C14:1)  (cytosol)
   Genes: ACTI_27780 or ACTI_75730
   MetaNetX MNXR103268

14. Phosphatidylserine decarboxylase (n-C14:1)
   H+ + Phosphatidylserine (ditetradec-7-enoyl, n-C14:1) => CO2 + Phosphatidylethanolamine (ditetradec-7-enoyl, n-C14:1)  (cytosol)
   Genes: ACTI_27790
   MetaNetX MNXR103231

15. Acyl-(acyl carrier protein):phosphate acyltransferase (C16:0)
   H+ + Palmitoyl-ACP (n-C16:0ACP) + Phosphate => Acyl carrier protein + Hexadecanoyl-phosphate (n-C16:0)  (cytosol)
   Genes: ACTI_10820 or (ACTI_10820 and ACTI_34100)
   MetaNetX MNXR95398

16. Acyl-phosphate:glycerol-3-phosphate acyltransferase (C16:0)
   Glycerol 3-phosphate + Hexadecanoyl-phosphate (n-C16:0) => 1-hexadecanoyl-sn-glycerol 3-phosphate + H+ + Phosphate  (cytosol)
   MetaNetX MNXR95872

17. 1-hexadecanoyl-sn-glycerol 3-phosphate O-acyltransferase (n-C16:0), EC 2.3.1.51
   1-hexadecanoyl-sn-glycerol 3-phosphate + Palmitoyl-ACP (n-C16:0ACP) => Acyl carrier protein + 1,2-dihexadecanoyl-sn-glycerol 3-phosphate  (cytosol)
   Genes: ACTI_12870 or ACTI_13540 or ACTI_35520 or ACTI_61840
   MetaNetX MNXR95561

18. CDP-diacylglycerol synthetase (n-C16:0), EC 2.7.7.41
   CTP + H+ + 1,2-dihexadecanoyl-sn-glycerol 3-phosphate => CDP-1,2-dihexadecanoylglycerol + Diphosphate  (cytosol)
   Genes: ACTI_09810 or ACTI_10230
   MetaNetX MNXR97157

19. Phosphatidylglycerol synthase (n-C16:0), EC 2.7.8.5
   CDP-1,2-dihexadecanoylglycerol + Glycerol 3-phosphate => CMP + H+ + Phosphatidylglycerophosphate (dihexadecanoyl, n-C16:0)  (cytosol)
   Genes: ACTI_07970 or ACTI_09570 or ACTI_76820
   MetaNetX MNXR102592

20. Phosphatidylglycerol phosphate phosphatase (n-C16:0), EC 3.1.3.27
   H2O + Phosphatidylglycerophosphate (dihexadecanoyl, n-C16:0) => Phosphatidylglycerol (dihexadecanoyl, n-C16:0) + Phosphate  (cytosol)
   Genes: ACTI_05850 or ACTI_47690
   MetaNetX MNXR102563

21. Phosphatidylserine syntase (n-C16:0), EC 2.7.8.8
   CDP-1,2-dihexadecanoylglycerol + L-Serine => CMP + H+ + Phosphatidylserine (dihexadecanoyl, n-C16:0)  (cytosol)
   Genes: ACTI_27780 or ACTI_75730
   MetaNetX MNXR103269

22. Phosphatidylserine decarboxylase (n-C16:0), EC 4.1.1.65
   H+ + Phosphatidylserine (dihexadecanoyl, n-C16:0) => CO2 + Phosphatidylethanolamine (dihexadecanoyl, n-C16:0)  (cytosol)
   Genes: ACTI_27790
   MetaNetX MNXR103232

23. Phosphatidate phosphatase (n-C16:0), EC 3.1.3.4
   H2O + 1,2-dihexadecanoyl-sn-glycerol 3-phosphate => 1,2-Diacyl-sn-glycerol (dihexadecanoyl, n-C16:0) + Phosphate  (cytosol)
   Genes: ACTI_17330
   MetaNetX MNXR102350

24. Diacylglycerol kinase (n-C16:0), EC 2.7.1.107
   1,2-Diacyl-sn-glycerol (dihexadecanoyl, n-C16:0) + ATP => ADP + H+ + 1,2-dihexadecanoyl-sn-glycerol 3-phosphate  (cytosol)
   Genes: ACTI_05870 or ACTI_19740 or ACTI_78710
   MetaNetX MNXR97094

25. Acyl-(acyl carrier protein):phosphate acyltransferase (C16:1)
   H+ + Cis-hexadec-9-enoyl-[acyl-carrier protein] (n-C16:1) + Phosphate => Acyl carrier protein + Hexadecanoyl-phosphate (n-C16:1)  (cytosol)
   Genes: ACTI_10820 or (ACTI_10820 and ACTI_34100)
   MetaNetX MNXR95399

26. Acyl-phosphate:glycerol-3-phosphate acyltransferase (C16:1)
   Glycerol 3-phosphate + Hexadecanoyl-phosphate (n-C16:1) => 1-hexadec-9-enoyl-sn-glycerol 3-phosphate + H+ + Phosphate  (cytosol)
   MetaNetX MNXR95873

27. 1-hexadec-7-enoyl-sn-glycerol 3-phosphate O-acyltransferase (n-C16:1), EC 2.3.1.51
   1-hexadec-9-enoyl-sn-glycerol 3-phosphate + Cis-hexadec-9-enoyl-[acyl-carrier protein] (n-C16:1) => Acyl carrier protein + 1,2-dihexadec-9-enoyl-sn-glycerol 3-phosphate  (cytosol)
   Genes: ACTI_12870 or ACTI_13540 or ACTI_61840
   MetaNetX MNXR95564

28. CDP-diacylglycerol synthetase (n-C16:1), EC 2.7.7.41
   CTP + H+ + 1,2-dihexadec-9-enoyl-sn-glycerol 3-phosphate => CDP-1,2-dihexadec-9-enoylglycerol + Diphosphate  (cytosol)
   Genes: ACTI_09810
   MetaNetX MNXR97159

29. Phosphatidylglycerol synthase (n-C16:1), EC 2.7.8.5
   CDP-1,2-dihexadec-9-enoylglycerol + Glycerol 3-phosphate => CMP + H+ + Phosphatidylglycerophosphate (dihexadec-9-enoyl, n-C16:1)  (cytosol)
   Genes: ACTI_07970
   MetaNetX MNXR102594

30. Phosphatidylserine syntase (n-C16:1), EC 2.7.8.8
   CDP-1,2-dihexadec-9-enoylglycerol + L-Serine => CMP + H+ + Phosphatidylserine (dihexadec-9-enoyl, n-C16:1)  (cytosol)
   Genes: ACTI_27780 or ACTI_75730
   MetaNetX MNXR103270

31. Phosphatidylserine decarboxylase (n-C16:1), EC 4.1.1.65
   H+ + Phosphatidylserine (dihexadec-9-enoyl, n-C16:1) => CO2 + Phosphatidylethanolamine (dihexadec-9enoyl, n-C16:1)  (cytosol)
   Genes: ACTI_27790
   MetaNetX MNXR103233

32. Phosphatidate phosphatase (n-C16:1)
   H2O + 1,2-dihexadec-9-enoyl-sn-glycerol 3-phosphate => 1,2-Diacyl-sn-glycerol (dihexadec-9-enoyl, n-C16:1) + Phosphate  (cytosol)
   Genes: ACTI_17330
   MetaNetX MNXR102353

33. Diacylglycerol kinase (n-C16:1)
   1,2-Diacyl-sn-glycerol (dihexadec-9-enoyl, n-C16:1) + ATP => ADP + H+ + 1,2-dihexadec-9-enoyl-sn-glycerol 3-phosphate  (cytosol)
   Genes: ACTI_19740
   MetaNetX MNXR97097

34. Acyl-(acyl carrier protein):phosphate acyltransferase (C18:0)
   H+ + Octadecanoyl-ACP (n-C18:0ACP) + Phosphate => Acyl carrier protein + Octadecanoyl-phosphate (n-C18:0)  (cytosol)
   Genes: ACTI_10820 or (ACTI_10820 and ACTI_34100)
   MetaNetX MNXR95400

35. Acyl-phosphate:glycerol-3-phosphate acyltransferase (C18:0)
   Glycerol 3-phosphate + Octadecanoyl-phosphate (n-C18:0) => 1-octadecanoyl-sn-glycerol 3-phosphate + H+ + Phosphate  (cytosol)
   MetaNetX MNXR95874

36. 1-octadecanoyl-sn-glycerol 3-phosphate O-acyltransferase (n-C18:0), EC 2.3.1.51
   1-octadecanoyl-sn-glycerol 3-phosphate + Octadecanoyl-ACP (n-C18:0ACP) => Acyl carrier protein + 1,2-dioctadecanoyl-sn-glycerol 3-phosphate  (cytosol)
   Genes: ACTI_12870 or ACTI_13540 or ACTI_61840
   MetaNetX MNXR95565

37. CDP-diacylglycerol synthetase (n-C18:0), EC 2.7.7.41
   CTP + H+ + 1,2-dioctadecanoyl-sn-glycerol 3-phosphate => CDP-1,2-dioctadecanoylglycerol + Diphosphate  (cytosol)
   Genes: ACTI_09810
   MetaNetX MNXR97160

38. Phosphatidylglycerol synthase (n-C18:0), EC 2.7.8.5
   CDP-1,2-dioctadecanoylglycerol + Glycerol 3-phosphate => CMP + H+ + Phosphatidylglycerophosphate (dioctadecanoyl, n-C18:0)  (cytosol)
   Genes: ACTI_07970
   MetaNetX MNXR102595

39. Phosphatidylserine syntase (n-C18:0), EC 2.7.8.8
   CDP-1,2-dioctadecanoylglycerol + L-Serine => CMP + H+ + Phosphatidylserine (dioctadecanoyl, n-C18:0)  (cytosol)
   Genes: ACTI_27780 or ACTI_75730
   MetaNetX MNXR103271

40. Phosphatidylserine decarboxylase (n-C18:0), EC 4.1.1.65
   H+ + Phosphatidylserine (dioctadecanoyl, n-C18:0) => CO2 + Phosphatidylethanolamine (dioctadecanoyl, n-C18:0)  (cytosol)
   Genes: ACTI_27790
   MetaNetX MNXR103234

41. Phosphatidate phosphatase (n-C18:0)
   H2O + 1,2-dioctadecanoyl-sn-glycerol 3-phosphate => 1,2-Diacyl-sn-glycerol (dioctadecanoyl, n-C18:0) + Phosphate  (cytosol)
   Genes: ACTI_17330
   MetaNetX MNXR102354

42. Diacylglycerol kinase (n-C18:0)
   1,2-Diacyl-sn-glycerol (dioctadecanoyl, n-C18:0) + ATP => ADP + H+ + 1,2-dioctadecanoyl-sn-glycerol 3-phosphate  (cytosol)
   Genes: ACTI_19740
   MetaNetX MNXR97098

43. Acyl-(acyl carrier protein):phosphate acyltransferase (C18:1)
   H+ + Cis-octadec-11-enoyl-[acyl-carrier protein] (n-C18:1) + Phosphate => Acyl carrier protein + Octadecanoyl-phosphate (n-C18:1)  (cytosol)
   Genes: ACTI_10820 or (ACTI_10820 and ACTI_34100)
   MetaNetX MNXR95401

44. Acyl-phosphate:glycerol-3-phosphate acyltransferase (C18:1)
   Glycerol 3-phosphate + Octadecanoyl-phosphate (n-C18:1) => 1-octadec-11-enoyl-sn-glycerol 3-phosphate + H+ + Phosphate  (cytosol)
   MetaNetX MNXR95875

45. 1-octadec-7-enoyl-sn-glycerol 3-phosphate O-acyltransferase (n-C18:1), EC 2.3.1.51
   1-octadec-11-enoyl-sn-glycerol 3-phosphate + Cis-octadec-11-enoyl-[acyl-carrier protein] (n-C18:1) => Acyl carrier protein + 1,2-dioctadec-11-enoyl-sn-glycerol 3-phosphate  (cytosol)
   Genes: ACTI_12870 or ACTI_13540 or ACTI_61840
   MetaNetX MNXR95567

46. CDP-diacylglycerol synthetase (n-C18:1), EC 2.7.7.41
   CTP + H+ + 1,2-dioctadec-11-enoyl-sn-glycerol 3-phosphate => CDP-1,2-dioctadec-11-enoylglycerol + Diphosphate  (cytosol)
   Genes: ACTI_09810
   MetaNetX MNXR97161

47. Phosphatidylglycerol synthase (n-C18:1), EC 2.7.8.5
   CDP-1,2-dioctadec-11-enoylglycerol + Glycerol 3-phosphate => CMP + H+ + Phosphatidylglycerophosphate (dioctadec-11-enoyl, n-C18:1)  (cytosol)
   Genes: ACTI_07970
   MetaNetX MNXR102596

48. Phosphatidylserine syntase (n-C18:1), EC 2.7.8.8
   CDP-1,2-dioctadec-11-enoylglycerol + L-Serine => CMP + H+ + Phosphatidylserine (dioctadec-11-enoyl, n-C18:1)  (cytosol)
   Genes: ACTI_27780 or ACTI_75730
   MetaNetX MNXR103272

49. Phosphatidylserine decarboxylase (n-C18:1), EC 4.1.1.65
   H+ + Phosphatidylserine (dioctadec-11-enoyl, n-C18:1) => CO2 + Phosphatidylethanolamine (dioctadec-11-enoyl, n-C18:1)  (cytosol)
   Genes: ACTI_27790
   MetaNetX MNXR103235

50. Phosphatidate phosphatase (n-C18:1)
   H2O + 1,2-dioctadec-11-enoyl-sn-glycerol 3-phosphate => 1,2-Diacyl-sn-glycerol (dioctadec-11-enoyl, n-C18:1) + Phosphate  (cytosol)
   Genes: ACTI_17330
   MetaNetX MNXR102356

51. Diacylglycerol kinase (n-C18:1)
   1,2-Diacyl-sn-glycerol (dioctadec-11-enoyl, n-C18:1) + ATP => ADP + H+ + 1,2-dioctadec-11-enoyl-sn-glycerol 3-phosphate  (cytosol)
   Genes: ACTI_19740
   MetaNetX MNXR97100

52. Glycerol 3 phosphate dehydrogenase  NAD, EC 1.1.1.8, 1.1.1.94
   Dihydroxyacetone phosphate + H+ + NADH <=> Glycerol 3-phosphate + NAD+  (cytosol)
   Genes: ACTI_11040 or ACTI_51570
   Rhea 11092, 11093; KEGG R00842; MetaNetX MNXR99876

53. Glycerophosphodiester phosphodiesterase (Glycerophosphocholine), EC 3.1.4.2, 3.1.4.46
   Sn-Glycero-3-phosphocholine + H2O => Choline + Glycerol 3-phosphate + H+  (cytosol)
   Genes: ACTI_09280 or ACTI_80170
   Rhea 16061, 16062; KEGG R01030; MetaNetX MNXR100410

54. Glycerophosphodiester phosphodiesterase (Glycerophosphoserine), EC 3.1.4.46
   Glycerophosphoserine + H2O => Glycerol 3-phosphate + H+ + L-Serine  (cytosol)
   Genes: ACTI_09280
   Rhea 29875, 29876; MetaNetX MNXR100412

55. Glycerophosphodiester phosphodiesterase (Glycerophosphoinositol), EC 3.1.4.44
   Sn-Glycero-3-phospho-1-inositol + H2O => Glycerol 3-phosphate + H+ + Myo-Inositol  (cytosol)
   Genes: ACTI_09280 or ACTI_83960
   Rhea 16501, 16502; KEGG R01193; MetaNetX MNXR100414

56. Lysophospholipase L2 (2-acylglycerophosphoethanolamine, n-C14:1)
   2-Acyl-sn-glycero-3-phosphoethanolamine (n-C14:1) + H2O => Sn-Glycero-3-phosphoethanolamine + H+ + Tetradecenoate (n-C14:1)  (cytosol)
   MetaNetX MNXR101185

57. Glycerophosphodiester phosphodiesterase (Glycerophosphoethanolamine), EC 3.1.4.2, 3.1.4.46
   Sn-Glycero-3-phosphoethanolamine + H2O => Ethanolamine + Glycerol 3-phosphate + H+  (cytosol)
   Genes: ACTI_07070 or ACTI_09280 or ACTI_20480 or ACTI_80170
   Rhea 29319, 29320; KEGG R01470; MetaNetX MNXR100411

58. 2-acyl-glycerophospho-ethanolamine acyltransferase (n-C14:1)
   2-Acyl-sn-glycero-3-phosphoethanolamine (n-C14:1) + ATP + Tetradecenoate (n-C14:1) => AMP + Phosphatidylethanolamine (ditetradec-7-enoyl, n-C14:1) + Diphosphate  (cytosol)
   Genes: ACTI_25010
   MetaNetX MNXR94759

59. Lysophospholipase L2 (2-acylglycerophosphoethanolamine, n-C16:0), EC 3.1.1.5
   2-Acyl-sn-glycero-3-phosphoethanolamine (n-C16:0) + H2O => Sn-Glycero-3-phosphoethanolamine + H+ + Hexadecanoate (n-C16:0)  (cytosol)
   Genes: ACTI_06470
   MetaNetX MNXR101186

60. 2-acyl-glycerophospho-ethanolamine acyltransferase (n-C16:0), EC 2.3.1.40
   2-Acyl-sn-glycero-3-phosphoethanolamine (n-C16:0) + ATP + Hexadecanoate (n-C16:0) => AMP + Phosphatidylethanolamine (dihexadecanoyl, n-C16:0) + Diphosphate  (cytosol)
   Genes: ACTI_25010
   MetaNetX MNXR94760

61. Lysophospholipase L2 (2-acylglycerophosphoethanolamine, n-C18:0), EC 3.1.1.5
   2-Acyl-sn-glycero-3-phosphoethanolamine (n-C18:0) + H2O => Sn-Glycero-3-phosphoethanolamine + H+ + Octadecanoate (n-C18:0)  (cytosol)
   Genes: ACTI_06470 or ACTI_28930 or ACTI_48920 or ACTI_69060 or (ACTI_41250 and ACTI_41260)
   MetaNetX MNXR101188

62. 2-acyl-glycerophospho-ethanolamine acyltransferase (n-C18:0), EC 2.3.1.40
   2-Acyl-sn-glycero-3-phosphoethanolamine (n-C18:0) + ATP + Octadecanoate (n-C18:0) => AMP + Phosphatidylethanolamine (dioctadecanoyl, n-C18:0) + Diphosphate  (cytosol)
   Genes: ACTI_25010
   MetaNetX MNXR94762

63. 2-acyl-glycerophospho-glycerol acyltransferase (n-C18:0)
   2-Acyl-sn-glycero-3-phosphoglycerol (n-C18:0) + ATP + Octadecanoate (n-C18:0) => AMP + Phosphatidylglycerol (dioctadecanoyl, n-C18:0) + Diphosphate  (cytosol)
   Genes: ACTI_25010
   MetaNetX MNXR94776

64. Lysophospholipase L2 (2-acylglycerophosphoglycerol, n-C18:1)
   2-Acyl-sn-glycero-3-phosphoglycerol (n-C18:1) + H2O => Glycerophosphoglycerol + H+ + Octadecenoate (n-C18:1)  (cytosol)
   MetaNetX MNXR101196

65. Glycerophosphodiester phosphodiesterase (Glycerophosphoglycerol), EC 3.1.4.46
   Glycerophosphoglycerol + H2O => Glycerol 3-phosphate + Glycerol + H+  (cytosol)
   Genes: ACTI_09280
   MetaNetX MNXR100413

66. 2-acyl-glycerophospho-glycerol acyltransferase (n-C18:1)
   2-Acyl-sn-glycero-3-phosphoglycerol (n-C18:1) + ATP + Octadecenoate (n-C18:1) => AMP + Phosphatidylglycerol (dioctadec-11-enoyl, n-C18:1) + Diphosphate  (cytosol)
   Genes: ACTI_25010
   MetaNetX MNXR94777

67. Phosphatidylglycerol phosphate phosphatase (periplasm, n-C16:0), EC 3.1.3.27
   H2O + Phosphatidylglycerophosphate (dihexadecanoyl, n-C16:0) => Phosphatidylglycerol (dihexadecanoyl, n-C16:0) + Phosphate  (periplasm)
   MetaNetX MNXR102563

68. Phospholipase A2 (phosphatidylglycerol, n-C16:0) (periplasm)
   H2O + Phosphatidylglycerol (dihexadecanoyl, n-C16:0) => 1-Acyl-sn-glycero-3-phosphoglycerol (n-C16:0) + H+ + Hexadecanoate (n-C16:0)  (periplasm)
   MetaNetX MNXR103006

69. Lysophospholipase L1 (2-acylglycerophosphoglycerol, n-C16:0) (periplasm)
   1-Acyl-sn-glycero-3-phosphoglycerol (n-C16:0) + H2O => Glycerophosphoglycerol + H+ + Hexadecanoate (n-C16:0)  (periplasm)
   Genes: ACTI_06190
   MetaNetX MNXR101158

70. Phosphatidylglycerol phosphate phosphatase (periplasm, n-C16:1), EC 3.1.3.27
   H2O + Phosphatidylglycerophosphate (dihexadec-9-enoyl, n-C16:1) => Phosphatidylglycerol (dihexadec-9-enoyl, n-C16:1) + Phosphate  (periplasm)
   MetaNetX MNXR102565

71. Phospholipase A2 (phosphatidylglycerol, n-C16:1) (periplasm)
   H2O + Phosphatidylglycerol (dihexadec-9-enoyl, n-C16:1) => 1-Acyl-sn-glycero-3-phosphoglycerol (n-C16:1) + H+ + Hexadecenoate (n-C16:1)  (periplasm)
   MetaNetX MNXR103007

72. Lysophospholipase L1 (2-acylglycerophosphoglycerol, n-C16:1) (periplasm)
   1-Acyl-sn-glycero-3-phosphoglycerol (n-C16:1) + H2O => Glycerophosphoglycerol + H+ + Hexadecenoate (n-C16:1)  (periplasm)
   Genes: ACTI_06190
   MetaNetX MNXR101159

73. Phosphatidylglycerol phosphate phosphatase (periplasm, n-C18:0), EC 3.1.3.27
   H2O + Phosphatidylglycerophosphate (dioctadecanoyl, n-C18:0) => Phosphatidylglycerol (dioctadecanoyl, n-C18:0) + Phosphate  (periplasm)
   MetaNetX MNXR102566

74. Phospholipase A1 (phosphatidylglycerol, n-C18:0) (periplasm)
   H2O + Phosphatidylglycerol (dioctadecanoyl, n-C18:0) => 2-Acyl-sn-glycero-3-phosphoglycerol (n-C18:0) + H+ + Octadecanoate (n-C18:0)  (periplasm)
   MetaNetX MNXR102986

75. Phospholipase A2 (phosphatidylglycerol, n-C18:0) (periplasm)
   H2O + Phosphatidylglycerol (dioctadecanoyl, n-C18:0) => 1-Acyl-sn-glycero-3-phosphoglycerol (n-C18:0) + H+ + Octadecanoate (n-C18:0)  (periplasm)
   MetaNetX MNXR103008

76. Lysophospholipase L1 (2-acylglycerophosphoglycerol, n-C18:0) (periplasm)
   1-Acyl-sn-glycero-3-phosphoglycerol (n-C18:0) + H2O => Glycerophosphoglycerol + H+ + Octadecanoate (n-C18:0)  (periplasm)
   Genes: ACTI_06190
   MetaNetX MNXR101160

77. Phosphatidylglycerol phosphate phosphatase (periplasm, n-C18:1), EC 3.1.3.27
   H2O + Phosphatidylglycerophosphate (dioctadec-11-enoyl, n-C18:1) => Phosphatidylglycerol (dioctadec-11-enoyl, n-C18:1) + Phosphate  (periplasm)
   MetaNetX MNXR102567

78. Phospholipase A1  phosphatidylglycerol  n C181   periplasm
   H2O + Phosphatidylglycerol (dioctadec-11-enoyl, n-C18:1) => 2-Acyl-sn-glycero-3-phosphoglycerol (n-C18:1) + H+ + Vaccenic acid  (periplasm)

79. Phospholipase A1 (phosphatidylethanolamine, n-C12:0) (periplasm)
   H2O + Phosphatidylethanolamine (didodecanoyl, n-C12:0) => 2-Acyl-sn-glycero-3-phosphoethanolamine (n-C12:0) + Dodecanoate (n-C12:0) + H+  (periplasm)
   MetaNetX MNXR102974

80. Phospholipase A1 (phosphatidylethanolamine, n-C14:1) (periplasm)
   H2O + Phosphatidylethanolamine (ditetradec-7-enoyl, n-C14:1) => 2-Acyl-sn-glycero-3-phosphoethanolamine (n-C14:1) + H+ + Tetradecenoate (n-C14:1)  (periplasm)
   MetaNetX MNXR102976

81. Phospholipase A1 (phosphatidylglycerol, n-C14:0) (periplasm)
   H2O + Phosphatidylglycerol (ditetradecanoyl, n-C14:0) => 2-Acyl-sn-glycero-3-phosphoglycerol (n-C14:0) + H+ + Tetradecanoate (n-C14:0)  (periplasm)
   MetaNetX MNXR102982

82. Phospholipase A2 (phosphatidylethanolamine, n-C12:0) (periplasm)
   H2O + Phosphatidylethanolamine (didodecanoyl, n-C12:0) => 1-Acyl-sn-glycero-3-phosphoethanolamine (n-C12:0) + Dodecanoate (n-C12:0) + H+  (periplasm)
   MetaNetX MNXR102996

83. Lysophospholipase L1 (2-acylglycerophosphoethanolamine, n-C12:0) (periplasm)
   1-Acyl-sn-glycero-3-phosphoethanolamine (n-C12:0) + H2O => Dodecanoate (n-C12:0) + Sn-Glycero-3-phosphoethanolamine + H+  (periplasm)
   MetaNetX MNXR101148

84. Phospholipase A2 (phosphatidylethanolamine, n-C16:0) (periplasm)
   H2O + Phosphatidylethanolamine (dihexadecanoyl, n-C16:0) => 1-Acyl-sn-glycero-3-phosphoethanolamine (n-C16:0) + H+ + Hexadecanoate (n-C16:0)  (periplasm)
   MetaNetX MNXR102999

85. Lysophospholipase L1 (2-acylglycerophosphoethanolamine, n-C16:0) (periplasm)
   1-Acyl-sn-glycero-3-phosphoethanolamine (n-C16:0) + H2O => Sn-Glycero-3-phosphoethanolamine + H+ + Hexadecanoate (n-C16:0)  (periplasm)
   Genes: ACTI_06190
   Rhea 40891, 40892; MetaNetX MNXR101151

86. Phospholipase A2 (phosphatidylethanolamine, n-C16:1) (periplasm)
   H2O + Phosphatidylethanolamine (dihexadec-9enoyl, n-C16:1) => 1-Acyl-sn-glycero-3-phosphoethanolamine (n-C16:1) + H+ + Hexadecenoate (n-C16:1)  (periplasm)
   MetaNetX MNXR103000

87. Lysophospholipase L1 (2-acylglycerophosphoethanolamine, n-C16:1) (periplasm)
   1-Acyl-sn-glycero-3-phosphoethanolamine (n-C16:1) + H2O => Sn-Glycero-3-phosphoethanolamine + H+ + Hexadecenoate (n-C16:1)  (periplasm)
   Genes: ACTI_06190
   MetaNetX MNXR101152

88. Phospholipase A2 (phosphatidylethanolamine, n-C18:0) (periplasm)
   H2O + Phosphatidylethanolamine (dioctadecanoyl, n-C18:0) => 1-Acyl-sn-glycero-3-phosphoethanolamine (n-C18:0) + H+ + Octadecanoate (n-C18:0)  (periplasm)
   MetaNetX MNXR143296

89. Lysophospholipase L1 (2-acylglycerophosphoethanolamine, n-C18:0) (periplasm)
   1-Acyl-sn-glycero-3-phosphoethanolamine (n-C18:0) + H2O => Sn-Glycero-3-phosphoethanolamine + H+ + Octadecanoate (n-C18:0)  (periplasm)
   Genes: ACTI_06190
   MetaNetX MNXR143196

90. Phospholipase A2 (phosphatidylethanolamine, n-C18:1) (periplasm)
   H2O + Phosphatidylethanolamine (dioctadec-11-enoyl, n-C18:1) => 1-Acyl-sn-glycero-3-phosphoethanolamine (n-C18:1) + H+ + Octadecenoate (n-C18:1)  (periplasm)
   MetaNetX MNXR103002

91. Lysophospholipase L1  2 acylglycerophosphoethanolamine  n C181   periplasm
   1-Acyl-sn-glycero-3-phosphoethanolamine (n-C18:1) + H2O => Sn-Glycero-3-phosphoethanolamine + H+ + Vaccenic acid  (periplasm)
   Genes: ACTI_06190